One subsystem of Vo2023 - M. maripaludis S2 constraint-based metabolic model (zoey-rw/soil_microbe_GEMs), a genome-scale metabolic model of an organism or community that the file does not name: 58 reactions.

reaction | equation | compartment | EC | gene rule | PMID
GramNegativeBiomass auto biomass | 0.246697 L-Arginine [unknownCompartment1] + 0.00309647 CoA [unknownCompartment1] + 0.127801 L-Methionine [unknownCompartment1] + 168.416 H2O [unknownCompartment1] + 0.427934 L-Alanine [unknownCompartment1] + 0.211073 L-Threonine [unknownCompartment1] + 0.00309647 NADP [unknownCompartment1] + 0.00309647 Mg [unknownCompartment1] + 0.00309647 NAD [unknownCompartment1] + 0.00309647 Riboflavin [unknownCompartment1] + 168.416 ATP [unknownCompartment1] + 0.200831 L-Aspartate [unknownCompartment1] + 0.50987 Glycine [unknownCompartment1] + 0.285438 L-Lysine [unknownCompartment1] + 0.179456 L-Serine [unknownCompartment1] + 0.00309647 Siroheme [unknownCompartment1] + 0.00309647 Fe2+ [unknownCompartment1] + 0.0841036 CTP [unknownCompartment1] + 0.135407 GTP [unknownCompartment1] + 0.00309647 Putrescine [unknownCompartment1] + 0.00309647 Spermidine [unknownCompartment1] + 0.219088 L-Glutamate [unknownCompartment1] + 0.219088 L-Glutamine [unknownCompartment1] + 0.0214393 dATP [unknownCompartment1] + 0.0761465 L-Cysteine [unknownCompartment1] + 0.0214393 TTP [unknownCompartment1] + 0.375389 L-Leucine [unknownCompartment1] + 0.00309647 K+ [unknownCompartment1] + 0.00309647 S-Adenosyl-L-methionine [unknownCompartment1] + Protein biosynthesis [unknownCompartment1] + 0.0908319 UTP [unknownCompartment1] + 0.120677 L-Tyrosine [unknownCompartment1] + DNA replication [unknownCompartment1] + 0.00309647 Co2+ [unknownCompartment1] + 0.200831 L-Asparagine [unknownCompartment1] + 0.0030965 H4MPT [unknownCompartment1] + 0.0030965 CoM [unknownCompartment1] + 0.00309647 FAD [unknownCompartment1] + 0.0472019 L-Tryptophan [unknownCompartment1] + 0.0106076 dCTP [unknownCompartment1] + 0.00309647 Pyridoxal phosphate [unknownCompartment1] + 0.184355 L-Proline [unknownCompartment1] + 0.00309647 TPP [unknownCompartment1] + 0.0030965 HTP [unknownCompartment1] + 0.0030965 Methanofuran [unknownCompartment1] + RNA transcription [unknownCompartment1] + 0.0030965 Coenzyme F420 [unknownCompartment1] + 0.241799 L-Isoleucine [unknownCompartment1] + 0.154519 L-Phenylalanine [unknownCompartment1] + 0.0106076 dGTP [unknownCompartment1] + 0.0792636 L-Histidine [unknownCompartment1] + 0.00309647 Cl- [unknownCompartment1] + 0.352233 L-Valine [unknownCompartment1] + 0.00309647 fe3 [unknownCompartment1] + 0.00309647 GSH [unknownCompartment1] + 0.00309647 Ca2+ [unknownCompartment1] + 0.00309647 Calomide [unknownCompartment1] + 0.00309647 ACP [unknownCompartment1] + 0.0030965 Factor F430 [unknownCompartment1] + 0.0030965 Coenzyme_F420-3[c0] [unknownCompartment1] + 0.0030965 Molybdenum [unknownCompartment1] + 0.0030965 Archaellin[e0] [unknownCompartment2] + 0.0030965 Selenoprotein [unknownCompartment1] + 0.0030965 Saturated_CDP-archaeol[c0] [unknownCompartment1] + 0.0030965 Saturated_Archaetidylserine[c0] [unknownCompartment1] → 168.416 H+ [unknownCompartment1] + 168.416 Phosphate [unknownCompartment1] + 168.416 ADP [unknownCompartment1] + 0.484612 PPi [unknownCompartment1] + 0.00309647 Dimethylbenzimidazole [unknownCompartment1] + 0.00309647 apo-ACP [unknownCompartment1] + Biomass [unknownCompartment1] + 0.00309647 Cobinamide [unknownCompartment1] | several | - | - | -
Boundary reactions, unknownCompartment2, both ways: Mg; Phosphate; H+; K+; Na+; Fe2+; Cl-; Co2+; fe3; H2O; CO2; Zn2+; Cu2+; Mn2+; Ca2+; NH3; N2; H2S; Ni2+; Molybdenum; Flagellin[e0]; Selenate.
Boundary reactions, unknownCompartment2, leaves the system: Nitrate; L-Proline; Taurine; BET; HYXN; Cytosine; Uracil; Thiamin; Urea; ddca; Nicotinamide ribonucleotide; Spermine; Dephospho-CoA; octadecenoate; Cobinamide; ocdca; Oxidized glutathione; Myristic acid; Methane; Acetate; CO; PACT; 4-Hydroxyphenylacetate; Indoleacetate; Ethanol.
Boundary reactions, unknownCompartment2, closed by default: L-Glutamine; Formate; L-Alanine; D-Alanine.
Boundary reactions, unknownCompartment1, leaves the system: glycogen(n-1); Biomass.
Boundary reactions, unknownCompartment2, enters the system: H2.
Boundary reactions, unknownCompartment1, both ways: NDP-2-acetamino-2,4-dideoxy-5-O-methyl-hexos-5-ulo-1,5-pyranose[c0]; Membrane_lipid[c0]; tRNA(SeCys).

Subsystem: Exchange